sboModelWorkspacePreProteins (franciscozorrilla/Chalmers-iGEM2018): Reactions with no subsystem (part 6 of 9)
Organism: an organism or community that the file does not name
1246 reactions and 302 genes.

729. butyrate (n-C4:0) transport (r_2190)
   butyrate [extracellular] <=> butyrate [cytoplasm]
   Note: Modeling reaction required for growth, gene unknown

730. butyrate (n-C4:0) transport, cytoplasm-peroxisome (r_2229)
   butyrate [cytoplasm] <=> butyrate [peroxisome]
   Note: Modeling reaction required for growth, gene unknown

731. hexanoate (n-C6:0) transport (r_2191)
   hexanoate [extracellular] <=> hexanoate [cytoplasm]
   Note: Modeling reaction required for growth, gene unknown

732. hexanoate (n-C6:0) transport, cytoplasm-peroxisome (r_2230)
   hexanoate [cytoplasm] <=> hexanoate [peroxisome]
   Note: Modeling reaction required for growth, gene unknown

733. octadecenoate (n-C18:1) transport (r_2192)
   oleate [extracellular] <=> oleate [cytoplasm]
   Note: Modeling reaction required for growth, gene unknown

734. octadecenoate (n-C18:1) transport, cytoplasm-peroxisome (r_2231)
   oleate [cytoplasm] <=> oleate [peroxisome]
   Note: Modeling reaction required for growth, gene unknown

735. oleate transport, cytoplasm-ER membrane (r_3513)
   oleate [cytoplasm] <=> oleate [endoplasmic reticulum membrane]
   Note: Modeling reaction required for growth, gene unknown

736. octadecenoate (n-C18:1) transport, cytoplasm-lipid particle (r_3574)
   oleate [cytoplasm] <=> oleate [lipid particle]
   Note: Modeling reaction required for growth, gene unknown

737. oleate transport, cell envelope-cytoplasm (r_3611)
   oleate [cell envelope] <=> oleate [cytoplasm]
   Note: Modeling reaction required for growth, gene unknown

738. malonyl-CoA transport, cytoplasm-ER membrane (r_3514)
   malonyl-CoA [cytoplasm] <=> malonyl-CoA [endoplasmic reticulum membrane]
   Note: Modeling reaction required for growth, gene unknown

739. lauroyl-CoA transport, cytoplasm-ER membrane (r_3515)
   lauroyl-CoA [cytoplasm] <=> lauroyl-CoA [endoplasmic reticulum membrane]
   Note: Modeling reaction required for growth, gene unknown

740. myristoyl-CoA transport, cytoplasm-ER membrane (r_3516)
   myristoyl-CoA [cytoplasm] <=> myristoyl-CoA [endoplasmic reticulum membrane]
   Note: Modeling reaction required for growth, gene unknown

741. palmitoyl-CoA transport, cytoplasm-ER membrane (r_3517)
   palmitoyl-CoA [cytoplasm] <=> palmitoyl-CoA [endoplasmic reticulum membrane]
   Note: Modeling reaction required for growth, gene unknown

742. palmitoleoyl-CoA transport, cytoplasm-ER membrane (r_3518)
   palmitoleoyl-CoA(4-) [cytoplasm] <=> palmitoleoyl-CoA(4-) [endoplasmic reticulum membrane]
   Note: Modeling reaction required for growth, gene unknown

743. stearoyl-CoA transport, cytoplasm-ER membrane (r_3519)
   stearoyl-CoA [cytoplasm] <=> stearoyl-CoA [endoplasmic reticulum membrane]
   Note: Modeling reaction required for growth, gene unknown

744. lysoPI acyltransferase (1-18:0, 2-16:1), ER membrane (r_2462), EC 2.3.-.-
   stearoyl-CoA + sn-2-acyl-1-lysophosphatidylinositol (16:1) <=> CoA + 1-phosphatidyl-1D-myo-inositol (1-18:0, 2-16:1)  (endoplasmic reticulum membrane)
   Genes: KQC44950.1 or KQC45458.1
   Note: Reaction included by getModelFromHomology

745. 1-phosphatidyl-1D-myo-inositol (1-18:0, 2-16:1) transport, cytoplasm-ER membrane (r_3564)
   1-phosphatidyl-1D-myo-inositol (1-18:0, 2-16:1) [cytoplasm] <=> 1-phosphatidyl-1D-myo-inositol (1-18:0, 2-16:1) [endoplasmic reticulum membrane]
   Note: Modeling reaction required for growth, gene unknown

746. 1-phosphatidyl-1D-myo-inositol (1-18:0, 2-16:1) transport, ER membrane-Golgi membrane (r_3807)
   1-phosphatidyl-1D-myo-inositol (1-18:0, 2-16:1) [endoplasmic reticulum membrane] <=> 1-phosphatidyl-1D-myo-inositol (1-18:0, 2-16:1) [Golgi membrane]
   Note: Modeling reaction required for growth, gene unknown

747. IPC synthase (PI (1-18:0, 2-16:1) ceramide-1 (C24)) (r_3430), EC 2.-.-.-
   ceramide-1 (C24) [Golgi] + 1-phosphatidyl-1D-myo-inositol (1-18:0, 2-16:1) [Golgi membrane] => inositol-P-ceramide A (C24) [Golgi] + diglyceride (1-18:0, 2-16:1) [Golgi membrane]
   Genes: KQC44633.1 and KQC42633.1
   Note: Reaction included by getModelFromHomology

748. IPC transport (r_1851)
   inositol-P-ceramide A (C24) [Golgi] <=> inositol-P-ceramide A (C24) [endoplasmic reticulum]
   Note: Modeling reaction required for growth, gene unknown

749. IPC synthase (PI (1-18:0, 2-16:1) ceramide-1 (C26)) (r_3438), EC 2.-.-.-
   ceramide-1 (C26) [Golgi] + 1-phosphatidyl-1D-myo-inositol (1-18:0, 2-16:1) [Golgi membrane] => inositol-P-ceramide A (C26) [Golgi] + diglyceride (1-18:0, 2-16:1) [Golgi membrane]
   Genes: KQC44633.1 and KQC42633.1
   Note: Reaction included by getModelFromHomology

750. IPC transport (r_1856)
   inositol-P-ceramide A (C26) [Golgi] <=> inositol-P-ceramide A (C26) [endoplasmic reticulum]
   Note: Modeling reaction required for growth, gene unknown

751. IPC synthase (PI (1-18:0, 2-16:1) ceramide-2 (C24)) (r_3462), EC 2.-.-.-
   ceramide-2 (C24) [Golgi] + 1-phosphatidyl-1D-myo-inositol (1-18:0, 2-16:1) [Golgi membrane] => inositol-P-ceramide B (C24) [Golgi] + diglyceride (1-18:0, 2-16:1) [Golgi membrane]
   Genes: KQC44633.1 and KQC42633.1
   Note: Reaction included by getModelFromHomology

752. IPC transport (r_1852)
   inositol-P-ceramide B (C24) [Golgi] <=> inositol-P-ceramide B (C24) [endoplasmic reticulum]
   Note: Modeling reaction required for growth, gene unknown

753. IPC synthase (PI (1-18:0, 2-16:1) ceramide-2 (C26)) (r_3470), EC 2.-.-.-
   ceramide-2 (C26) [Golgi] + 1-phosphatidyl-1D-myo-inositol (1-18:0, 2-16:1) [Golgi membrane] => inositol-P-ceramide B (C26) [Golgi] + diglyceride (1-18:0, 2-16:1) [Golgi membrane]
   Genes: KQC44633.1 and KQC42633.1
   Note: Reaction included by getModelFromHomology

754. IPC transport (r_1857)
   inositol-P-ceramide B (C26) [Golgi] <=> inositol-P-ceramide B (C26) [endoplasmic reticulum]
   Note: Modeling reaction required for growth, gene unknown

755. IPC synthase (PI (1-18:0, 2-16:1) ceramide-4 (C24)) (r_3494), EC 2.-.-.-
   ceramide-4 (C24) [Golgi] + 1-phosphatidyl-1D-myo-inositol (1-18:0, 2-16:1) [Golgi membrane] => inositol-P-ceramide D (C24) [Golgi] + diglyceride (1-18:0, 2-16:1) [Golgi membrane]
   Genes: KQC44633.1 and KQC42633.1
   Note: Reaction included by getModelFromHomology

756. IPC transport (r_1855)
   inositol-P-ceramide D (C24) [Golgi] <=> inositol-P-ceramide D (C24) [endoplasmic reticulum]
   Note: Modeling reaction required for growth, gene unknown

757. IPC synthase (PI (1-18:0, 2-16:1) ceramide-4 (C26)) (r_3502), EC 2.-.-.-
   ceramide-4 (C26) [Golgi] + 1-phosphatidyl-1D-myo-inositol (1-18:0, 2-16:1) [Golgi membrane] => inositol-P-ceramide D (C26) [Golgi] + diglyceride (1-18:0, 2-16:1) [Golgi membrane]
   Genes: KQC44633.1 and KQC42633.1
   Note: Reaction included by getModelFromHomology

758. IPC transport (r_1860)
   inositol-P-ceramide D (C26) [Golgi] <=> inositol-P-ceramide D (C26) [endoplasmic reticulum]
   Note: Modeling reaction required for growth, gene unknown

759. 1-phosphatidyl-1D-myo-inositol (1-18:0, 2-16:1) transport, ER membrane-vacuolar membrane (r_3839)
   1-phosphatidyl-1D-myo-inositol (1-18:0, 2-16:1) [endoplasmic reticulum membrane] <=> 1-phosphatidyl-1D-myo-inositol (1-18:0, 2-16:1) [vacuolar membrane]
   Note: Modeling reaction required for growth, gene unknown

760. 1-phosphatidyl-1D-myo-inositol (1-18:0, 2-16:1) transport, ER membrane-cell envelope (r_3871)
   1-phosphatidyl-1D-myo-inositol (1-18:0, 2-16:1) [endoplasmic reticulum membrane] <=> 1-phosphatidyl-1D-myo-inositol (1-18:0, 2-16:1) [cell envelope]
   Note: Modeling reaction required for growth, gene unknown

761. 1-phosphatidyl-1D-myo-inositol (1-18:0, 2-16:1) transport, ER membrane-nucleus (r_3931)
   1-phosphatidyl-1D-myo-inositol (1-18:0, 2-16:1) [endoplasmic reticulum membrane] <=> 1-phosphatidyl-1D-myo-inositol (1-18:0, 2-16:1) [nucleus]
   Note: Modeling reaction required for growth, gene unknown

762. lysoPI acyltransferase (1-18:0, 2-18:1), ER membrane (r_2463), EC 2.3.-.-
   stearoyl-CoA + sn-2-acyl-1-lysophosphatidylinositol (18:1) <=> CoA + 1-phosphatidyl-1D-myo-inositol (1-18:0, 2-18:1)  (endoplasmic reticulum membrane)
   Genes: KQC44950.1 or KQC45458.1
   Note: Reaction included by getModelFromHomology

763. 1-phosphatidyl-1D-myo-inositol (1-18:0, 2-18:1) transport, cytoplasm-ER membrane (r_3568)
   1-phosphatidyl-1D-myo-inositol (1-18:0, 2-18:1) [cytoplasm] <=> 1-phosphatidyl-1D-myo-inositol (1-18:0, 2-18:1) [endoplasmic reticulum membrane]
   Note: Modeling reaction required for growth, gene unknown

764. 1-phosphatidyl-1D-myo-inositol (1-18:0, 2-18:1) transport, ER membrane-Golgi membrane (r_3811)
   1-phosphatidyl-1D-myo-inositol (1-18:0, 2-18:1) [endoplasmic reticulum membrane] <=> 1-phosphatidyl-1D-myo-inositol (1-18:0, 2-18:1) [Golgi membrane]
   Note: Modeling reaction required for growth, gene unknown

765. IPC synthase (PI (1-18:0, 2-18:1) ceramide-1 (C24)) (r_3434), EC 2.-.-.-
   ceramide-1 (C24) [Golgi] + 1-phosphatidyl-1D-myo-inositol (1-18:0, 2-18:1) [Golgi membrane] => inositol-P-ceramide A (C24) [Golgi] + diglyceride (1-18:0, 2-18:1) [Golgi membrane]
   Genes: KQC44633.1 and KQC42633.1
   Note: Reaction included by getModelFromHomology

766. IPC synthase (PI (1-18:0, 2-18:1) ceramide-1 (C26)) (r_3442), EC 2.-.-.-
   ceramide-1 (C26) [Golgi] + 1-phosphatidyl-1D-myo-inositol (1-18:0, 2-18:1) [Golgi membrane] => inositol-P-ceramide A (C26) [Golgi] + diglyceride (1-18:0, 2-18:1) [Golgi membrane]
   Genes: KQC44633.1 and KQC42633.1
   Note: Reaction included by getModelFromHomology

767. IPC synthase (PI (1-18:0, 2-18:1) ceramide-2 (C24)) (r_3466), EC 2.-.-.-
   ceramide-2 (C24) [Golgi] + 1-phosphatidyl-1D-myo-inositol (1-18:0, 2-18:1) [Golgi membrane] => inositol-P-ceramide B (C24) [Golgi] + diglyceride (1-18:0, 2-18:1) [Golgi membrane]
   Genes: KQC44633.1 and KQC42633.1
   Note: Reaction included by getModelFromHomology

768. IPC synthase (PI (1-18:0, 2-18:1) ceramide-2 (C26)) (r_3474), EC 2.-.-.-
   ceramide-2 (C26) [Golgi] + 1-phosphatidyl-1D-myo-inositol (1-18:0, 2-18:1) [Golgi membrane] => inositol-P-ceramide B (C26) [Golgi] + diglyceride (1-18:0, 2-18:1) [Golgi membrane]
   Genes: KQC44633.1 and KQC42633.1
   Note: Reaction included by getModelFromHomology

769. IPC synthase (PI (1-18:0, 2-18:1) ceramide-4 (C24)) (r_3498), EC 2.-.-.-
   ceramide-4 (C24) [Golgi] + 1-phosphatidyl-1D-myo-inositol (1-18:0, 2-18:1) [Golgi membrane] => inositol-P-ceramide D (C24) [Golgi] + diglyceride (1-18:0, 2-18:1) [Golgi membrane]
   Genes: KQC44633.1 and KQC42633.1
   Note: Reaction included by getModelFromHomology

770. IPC synthase (PI (1-18:0, 2-18:1) ceramide-4 (C26)) (r_3506), EC 2.-.-.-
   ceramide-4 (C26) [Golgi] + 1-phosphatidyl-1D-myo-inositol (1-18:0, 2-18:1) [Golgi membrane] => inositol-P-ceramide D (C26) [Golgi] + diglyceride (1-18:0, 2-18:1) [Golgi membrane]
   Genes: KQC44633.1 and KQC42633.1
   Note: Reaction included by getModelFromHomology

771. 1-phosphatidyl-1D-myo-inositol (1-18:0, 2-18:1) transport, ER membrane-vacuolar membrane (r_3843)
   1-phosphatidyl-1D-myo-inositol (1-18:0, 2-18:1) [endoplasmic reticulum membrane] <=> 1-phosphatidyl-1D-myo-inositol (1-18:0, 2-18:1) [vacuolar membrane]
   Note: Modeling reaction required for growth, gene unknown

772. 1-phosphatidyl-1D-myo-inositol (1-18:0, 2-18:1) transport, ER membrane-cell envelope (r_3875)
   1-phosphatidyl-1D-myo-inositol (1-18:0, 2-18:1) [endoplasmic reticulum membrane] <=> 1-phosphatidyl-1D-myo-inositol (1-18:0, 2-18:1) [cell envelope]
   Note: Modeling reaction required for growth, gene unknown

773. 1-phosphatidyl-1D-myo-inositol (1-18:0, 2-18:1) transport, ER membrane-nucleus (r_3935)
   1-phosphatidyl-1D-myo-inositol (1-18:0, 2-18:1) [endoplasmic reticulum membrane] <=> 1-phosphatidyl-1D-myo-inositol (1-18:0, 2-18:1) [nucleus]
   Note: Modeling reaction required for growth, gene unknown

774. oleoyl-CoA transport, cytoplasm-ER membrane (r_3520)
   oleoyl-CoA [cytoplasm] <=> oleoyl-CoA [endoplasmic reticulum membrane]
   Note: Modeling reaction required for growth, gene unknown

775. H+ transport, cytoplasm-ER membrane (r_3525)
   H+ [cytoplasm] <=> H+ [endoplasmic reticulum membrane]
   Note: Modeling reaction required for growth, gene unknown

776. H2O transport, cytoplasm-ER membrane (r_3526)
   H2O [cytoplasm] <=> H2O [endoplasmic reticulum membrane]
   Note: Modeling reaction required for growth, gene unknown

777. CO2 transport, cytoplasm-ER membrane (r_3527)
   CO2 [cytoplasm] <=> CO2 [endoplasmic reticulum membrane]
   Note: Modeling reaction required for growth, gene unknown

778. coenzyme A transport, cytoplasm-ER membrane (r_3528)
   CoA [cytoplasm] <=> CoA [endoplasmic reticulum membrane]
   Note: Modeling reaction required for growth, gene unknown

779. NADPH transport, cytoplasm-ER membrane (r_3529)
   NADPH [cytoplasm] <=> NADPH [endoplasmic reticulum membrane]
   Note: Modeling reaction required for growth, gene unknown

780. O2 transport, cytoplasm-ER membrane (r_3531)
   oxygen [cytoplasm] <=> oxygen [endoplasmic reticulum membrane]
   Note: Modeling reaction required for growth, gene unknown

781. NADH transport, cytoplasm-ER membrane (r_3532)
   NADH [cytoplasm] <=> NADH [endoplasmic reticulum membrane]
   Note: Modeling reaction required for growth, gene unknown

782. NAD transport, cytoplasm-ER membrane (r_3533)
   NAD [cytoplasm] <=> NAD [endoplasmic reticulum membrane]
   Note: Modeling reaction required for growth, gene unknown

783. glycerol 3-phosphate transport, cytoplasm-ER membrane (r_3534)
   glycerol 3-phosphate [cytoplasm] <=> glycerol 3-phosphate [endoplasmic reticulum membrane]
   Note: Modeling reaction required for growth, gene unknown

784. diphosphate transport, cytoplasm-ER membrane (r_3536)
   diphosphate [cytoplasm] <=> diphosphate [endoplasmic reticulum membrane]
   Note: Modeling reaction required for growth, gene unknown

785. phosphate transport, cytoplasm-ER membrane (r_3537)
   phosphate [cytoplasm] <=> phosphate [endoplasmic reticulum membrane]
   Note: Modeling reaction required for growth, gene unknown

786. CTP transport, cytoplasm-ER membrane (r_3538)
   CTP [cytoplasm] <=> CTP [endoplasmic reticulum membrane]
   Note: Modeling reaction required for growth, gene unknown

787. CDP transport, cytoplasm-ER membrane (r_3539)
   CDP [cytoplasm] <=> CDP [endoplasmic reticulum membrane]
   Note: Modeling reaction required for growth, gene unknown

788. CMP transport, cytoplasm-ER membrane (r_3540)
   CMP [cytoplasm] <=> CMP [endoplasmic reticulum membrane]
   Note: Modeling reaction required for growth, gene unknown

789. CDP-ethanolamine transport, cytoplasm-ER membrane (r_3541)
   CDP-ethanolamine [cytoplasm] <=> CDP-ethanolamine [endoplasmic reticulum membrane]
   Note: Modeling reaction required for growth, gene unknown

790. CDP-choline transport, cytoplasm-ER membrane (r_3542)
   CDP-choline [cytoplasm] <=> CDP-choline [endoplasmic reticulum membrane]
   Note: Modeling reaction required for growth, gene unknown

791. ATP transport, cytoplasm-ER membrane (r_3543)
   ATP [cytoplasm] <=> ATP [endoplasmic reticulum membrane]
   Note: Modeling reaction required for growth, gene unknown

792. AMP transport, cytoplasm-ER membrane (r_3544)
   AMP [cytoplasm] <=> AMP [endoplasmic reticulum membrane]
   Note: Modeling reaction required for growth, gene unknown

793. 1-phosphatidyl-1D-myo-inositol (1-16:0, 2-16:1) transport, cytoplasm-ER membrane (r_3562)
   1-phosphatidyl-1D-myo-inositol (1-16:0, 2-16:1) [cytoplasm] <=> 1-phosphatidyl-1D-myo-inositol (1-16:0, 2-16:1) [endoplasmic reticulum membrane]
   Note: Modeling reaction required for growth, gene unknown

794. 1-phosphatidyl-1D-myo-inositol (1-16:0, 2-16:1) transport, ER membrane-Golgi membrane (r_3805)
   1-phosphatidyl-1D-myo-inositol (1-16:0, 2-16:1) [endoplasmic reticulum membrane] <=> 1-phosphatidyl-1D-myo-inositol (1-16:0, 2-16:1) [Golgi membrane]
   Note: Modeling reaction required for growth, gene unknown

795. IPC synthase (PI (1-16:0, 2-16:1) ceramide-1 (C24)) (r_3428), EC 2.-.-.-
   ceramide-1 (C24) [Golgi] + 1-phosphatidyl-1D-myo-inositol (1-16:0, 2-16:1) [Golgi membrane] => inositol-P-ceramide A (C24) [Golgi] + diglyceride (1-16:0, 2-16:1) [Golgi membrane]
   Genes: KQC44633.1 and KQC42633.1
   Note: Reaction included by getModelFromHomology

796. IPC synthase (PI (1-16:0, 2-16:1) ceramide-1 (C26)) (r_3436), EC 2.-.-.-
   ceramide-1 (C26) [Golgi] + 1-phosphatidyl-1D-myo-inositol (1-16:0, 2-16:1) [Golgi membrane] => inositol-P-ceramide A (C26) [Golgi] + diglyceride (1-16:0, 2-16:1) [Golgi membrane]
   Genes: KQC44633.1 and KQC42633.1
   Note: Reaction included by getModelFromHomology

797. IPC synthase (PI (1-16:0, 2-16:1) ceramide-2 (C24)) (r_3460), EC 2.-.-.-
   ceramide-2 (C24) [Golgi] + 1-phosphatidyl-1D-myo-inositol (1-16:0, 2-16:1) [Golgi membrane] => inositol-P-ceramide B (C24) [Golgi] + diglyceride (1-16:0, 2-16:1) [Golgi membrane]
   Genes: KQC44633.1 and KQC42633.1
   Note: Reaction included by getModelFromHomology

798. IPC synthase (PI (1-16:0, 2-16:1) ceramide-2 (C26)) (r_3468), EC 2.-.-.-
   ceramide-2 (C26) [Golgi] + 1-phosphatidyl-1D-myo-inositol (1-16:0, 2-16:1) [Golgi membrane] => inositol-P-ceramide B (C26) [Golgi] + diglyceride (1-16:0, 2-16:1) [Golgi membrane]
   Genes: KQC44633.1 and KQC42633.1
   Note: Reaction included by getModelFromHomology

799. IPC synthase (PI (1-16:0, 2-16:1) ceramide-4 (C24)) (r_3492), EC 2.-.-.-
   ceramide-4 (C24) [Golgi] + 1-phosphatidyl-1D-myo-inositol (1-16:0, 2-16:1) [Golgi membrane] => inositol-P-ceramide D (C24) [Golgi] + diglyceride (1-16:0, 2-16:1) [Golgi membrane]
   Genes: KQC44633.1 and KQC42633.1
   Note: Reaction included by getModelFromHomology

800. IPC synthase (PI (1-16:0, 2-16:1) ceramide-4 (C26)) (r_3500), EC 2.-.-.-
   ceramide-4 (C26) [Golgi] + 1-phosphatidyl-1D-myo-inositol (1-16:0, 2-16:1) [Golgi membrane] => inositol-P-ceramide D (C26) [Golgi] + diglyceride (1-16:0, 2-16:1) [Golgi membrane]
   Genes: KQC44633.1 and KQC42633.1
   Note: Reaction included by getModelFromHomology

801. 1-phosphatidyl-1D-myo-inositol (1-16:0, 2-16:1) transport, ER membrane-vacuolar membrane (r_3837)
   1-phosphatidyl-1D-myo-inositol (1-16:0, 2-16:1) [endoplasmic reticulum membrane] <=> 1-phosphatidyl-1D-myo-inositol (1-16:0, 2-16:1) [vacuolar membrane]
   Note: Modeling reaction required for growth, gene unknown

802. 1-phosphatidyl-1D-myo-inositol (1-16:0, 2-16:1) transport, ER membrane-cell envelope (r_3869)
   1-phosphatidyl-1D-myo-inositol (1-16:0, 2-16:1) [endoplasmic reticulum membrane] <=> 1-phosphatidyl-1D-myo-inositol (1-16:0, 2-16:1) [cell envelope]
   Note: Modeling reaction required for growth, gene unknown

803. 1-phosphatidyl-1D-myo-inositol (1-16:0, 2-16:1) transport, ER membrane-nucleus (r_3929)
   1-phosphatidyl-1D-myo-inositol (1-16:0, 2-16:1) [endoplasmic reticulum membrane] <=> 1-phosphatidyl-1D-myo-inositol (1-16:0, 2-16:1) [nucleus]
   Note: Modeling reaction required for growth, gene unknown

804. 1-phosphatidyl-1D-myo-inositol (1-16:1, 2-16:1) transport, cytoplasm-ER membrane (r_3563)
   1-phosphatidyl-1D-myo-inositol (1-16:1, 2-16:1) [cytoplasm] <=> 1-phosphatidyl-1D-myo-inositol (1-16:1, 2-16:1) [endoplasmic reticulum membrane]
   Note: Modeling reaction required for growth, gene unknown

805. 1-phosphatidyl-1D-myo-inositol (1-16:1, 2-16:1) transport, ER membrane-Golgi membrane (r_3806)
   1-phosphatidyl-1D-myo-inositol (1-16:1, 2-16:1) [endoplasmic reticulum membrane] <=> 1-phosphatidyl-1D-myo-inositol (1-16:1, 2-16:1) [Golgi membrane]
   Note: Modeling reaction required for growth, gene unknown

806. IPC synthase (PI (1-16:1, 2-16:1) ceramide-1 (C24)) (r_3429), EC 2.-.-.-
   ceramide-1 (C24) [Golgi] + 1-phosphatidyl-1D-myo-inositol (1-16:1, 2-16:1) [Golgi membrane] => inositol-P-ceramide A (C24) [Golgi] + diglyceride (1-16:1, 2-16:1) [Golgi membrane]
   Genes: KQC44633.1 and KQC42633.1
   Note: Reaction included by getModelFromHomology

807. IPC synthase (PI (1-16:1, 2-16:1) ceramide-1 (C26)) (r_3437), EC 2.-.-.-
   ceramide-1 (C26) [Golgi] + 1-phosphatidyl-1D-myo-inositol (1-16:1, 2-16:1) [Golgi membrane] => inositol-P-ceramide A (C26) [Golgi] + diglyceride (1-16:1, 2-16:1) [Golgi membrane]
   Genes: KQC44633.1 and KQC42633.1
   Note: Reaction included by getModelFromHomology

808. IPC synthase (PI (1-16:1, 2-16:1) ceramide-2 (C24)) (r_3461), EC 2.-.-.-
   ceramide-2 (C24) [Golgi] + 1-phosphatidyl-1D-myo-inositol (1-16:1, 2-16:1) [Golgi membrane] => inositol-P-ceramide B (C24) [Golgi] + diglyceride (1-16:1, 2-16:1) [Golgi membrane]
   Genes: KQC44633.1 and KQC42633.1
   Note: Reaction included by getModelFromHomology

809. IPC synthase (PI (1-16:1, 2-16:1) ceramide-2 (C26)) (r_3469), EC 2.-.-.-
   ceramide-2 (C26) [Golgi] + 1-phosphatidyl-1D-myo-inositol (1-16:1, 2-16:1) [Golgi membrane] => inositol-P-ceramide B (C26) [Golgi] + diglyceride (1-16:1, 2-16:1) [Golgi membrane]
   Genes: KQC44633.1 and KQC42633.1
   Note: Reaction included by getModelFromHomology

810. IPC synthase (PI (1-16:1, 2-16:1) ceramide-4 (C24)) (r_3493), EC 2.-.-.-
   ceramide-4 (C24) [Golgi] + 1-phosphatidyl-1D-myo-inositol (1-16:1, 2-16:1) [Golgi membrane] => inositol-P-ceramide D (C24) [Golgi] + diglyceride (1-16:1, 2-16:1) [Golgi membrane]
   Genes: KQC44633.1 and KQC42633.1
   Note: Reaction included by getModelFromHomology

811. IPC synthase (PI (1-16:1, 2-16:1) ceramide-4 (C26)) (r_3501), EC 2.-.-.-
   ceramide-4 (C26) [Golgi] + 1-phosphatidyl-1D-myo-inositol (1-16:1, 2-16:1) [Golgi membrane] => inositol-P-ceramide D (C26) [Golgi] + diglyceride (1-16:1, 2-16:1) [Golgi membrane]
   Genes: KQC44633.1 and KQC42633.1
   Note: Reaction included by getModelFromHomology

812. 1-phosphatidyl-1D-myo-inositol (1-16:1, 2-16:1) transport, ER membrane-vacuolar membrane (r_3838)
   1-phosphatidyl-1D-myo-inositol (1-16:1, 2-16:1) [endoplasmic reticulum membrane] <=> 1-phosphatidyl-1D-myo-inositol (1-16:1, 2-16:1) [vacuolar membrane]
   Note: Modeling reaction required for growth, gene unknown

813. 1-phosphatidyl-1D-myo-inositol (1-16:1, 2-16:1) transport, ER membrane-cell envelope (r_3870)
   1-phosphatidyl-1D-myo-inositol (1-16:1, 2-16:1) [endoplasmic reticulum membrane] <=> 1-phosphatidyl-1D-myo-inositol (1-16:1, 2-16:1) [cell envelope]
   Note: Modeling reaction required for growth, gene unknown

814. 1-phosphatidyl-1D-myo-inositol (1-16:1, 2-16:1) transport, ER membrane-nucleus (r_3930)
   1-phosphatidyl-1D-myo-inositol (1-16:1, 2-16:1) [endoplasmic reticulum membrane] <=> 1-phosphatidyl-1D-myo-inositol (1-16:1, 2-16:1) [nucleus]
   Note: Modeling reaction required for growth, gene unknown

815. 1-phosphatidyl-1D-myo-inositol (1-18:1, 2-16:1) transport, cytoplasm-ER membrane (r_3565)
   1-phosphatidyl-1D-myo-inositol (1-18:1, 2-16:1) [cytoplasm] <=> 1-phosphatidyl-1D-myo-inositol (1-18:1, 2-16:1) [endoplasmic reticulum membrane]
   Note: Modeling reaction required for growth, gene unknown

816. 1-phosphatidyl-1D-myo-inositol (1-18:1, 2-16:1) transport, ER membrane-Golgi membrane (r_3808)
   1-phosphatidyl-1D-myo-inositol (1-18:1, 2-16:1) [endoplasmic reticulum membrane] <=> 1-phosphatidyl-1D-myo-inositol (1-18:1, 2-16:1) [Golgi membrane]
   Note: Modeling reaction required for growth, gene unknown

817. IPC synthase (PI (1-18:1, 2-16:1) ceramide-1 (C24)) (r_3431), EC 2.-.-.-
   ceramide-1 (C24) [Golgi] + 1-phosphatidyl-1D-myo-inositol (1-18:1, 2-16:1) [Golgi membrane] => inositol-P-ceramide A (C24) [Golgi] + diglyceride (1-18:1, 2-16:1) [Golgi membrane]
   Genes: KQC44633.1 and KQC42633.1
   Note: Reaction included by getModelFromHomology

818. IPC synthase (PI (1-18:1, 2-16:1) ceramide-1 (C26)) (r_3439), EC 2.-.-.-
   ceramide-1 (C26) [Golgi] + 1-phosphatidyl-1D-myo-inositol (1-18:1, 2-16:1) [Golgi membrane] => inositol-P-ceramide A (C26) [Golgi] + diglyceride (1-18:1, 2-16:1) [Golgi membrane]
   Genes: KQC44633.1 and KQC42633.1
   Note: Reaction included by getModelFromHomology

819. IPC synthase (PI (1-18:1, 2-16:1) ceramide-2 (C24)) (r_3463), EC 2.-.-.-
   ceramide-2 (C24) [Golgi] + 1-phosphatidyl-1D-myo-inositol (1-18:1, 2-16:1) [Golgi membrane] => inositol-P-ceramide B (C24) [Golgi] + diglyceride (1-18:1, 2-16:1) [Golgi membrane]
   Genes: KQC44633.1 and KQC42633.1
   Note: Reaction included by getModelFromHomology

820. IPC synthase (PI (1-18:1, 2-16:1) ceramide-2 (C26)) (r_3471), EC 2.-.-.-
   ceramide-2 (C26) [Golgi] + 1-phosphatidyl-1D-myo-inositol (1-18:1, 2-16:1) [Golgi membrane] => inositol-P-ceramide B (C26) [Golgi] + diglyceride (1-18:1, 2-16:1) [Golgi membrane]
   Genes: KQC44633.1 and KQC42633.1
   Note: Reaction included by getModelFromHomology

821. IPC synthase (PI (1-18:1, 2-16:1) ceramide-4 (C24)) (r_3495), EC 2.-.-.-
   ceramide-4 (C24) [Golgi] + 1-phosphatidyl-1D-myo-inositol (1-18:1, 2-16:1) [Golgi membrane] => inositol-P-ceramide D (C24) [Golgi] + diglyceride (1-18:1, 2-16:1) [Golgi membrane]
   Genes: KQC44633.1 and KQC42633.1
   Note: Reaction included by getModelFromHomology

822. IPC synthase (PI (1-18:1, 2-16:1) ceramide-4 (C26)) (r_3503), EC 2.-.-.-
   ceramide-4 (C26) [Golgi] + 1-phosphatidyl-1D-myo-inositol (1-18:1, 2-16:1) [Golgi membrane] => inositol-P-ceramide D (C26) [Golgi] + diglyceride (1-18:1, 2-16:1) [Golgi membrane]
   Genes: KQC44633.1 and KQC42633.1
   Note: Reaction included by getModelFromHomology

823. 1-phosphatidyl-1D-myo-inositol (1-18:1, 2-16:1) transport, ER membrane-vacuolar membrane (r_3840)
   1-phosphatidyl-1D-myo-inositol (1-18:1, 2-16:1) [endoplasmic reticulum membrane] <=> 1-phosphatidyl-1D-myo-inositol (1-18:1, 2-16:1) [vacuolar membrane]
   Note: Modeling reaction required for growth, gene unknown

824. 1-phosphatidyl-1D-myo-inositol (1-18:1, 2-16:1) transport, ER membrane-cell envelope (r_3872)
   1-phosphatidyl-1D-myo-inositol (1-18:1, 2-16:1) [endoplasmic reticulum membrane] <=> 1-phosphatidyl-1D-myo-inositol (1-18:1, 2-16:1) [cell envelope]
   Note: Modeling reaction required for growth, gene unknown

825. 1-phosphatidyl-1D-myo-inositol (1-18:1, 2-16:1) transport, ER membrane-nucleus (r_3932)
   1-phosphatidyl-1D-myo-inositol (1-18:1, 2-16:1) [endoplasmic reticulum membrane] <=> 1-phosphatidyl-1D-myo-inositol (1-18:1, 2-16:1) [nucleus]
   Note: Modeling reaction required for growth, gene unknown

826. 1-phosphatidyl-1D-myo-inositol (1-16:0, 2-18:1) transport, cytoplasm-ER membrane (r_3566)
   1-phosphatidyl-1D-myo-inositol (1-16:0, 2-18:1) [cytoplasm] <=> 1-phosphatidyl-1D-myo-inositol (1-16:0, 2-18:1) [endoplasmic reticulum membrane]
   Note: Modeling reaction required for growth, gene unknown

827. 1-phosphatidyl-1D-myo-inositol (1-16:0, 2-18:1) transport, ER membrane-Golgi membrane (r_3809)
   1-phosphatidyl-1D-myo-inositol (1-16:0, 2-18:1) [endoplasmic reticulum membrane] <=> 1-phosphatidyl-1D-myo-inositol (1-16:0, 2-18:1) [Golgi membrane]
   Note: Modeling reaction required for growth, gene unknown

828. IPC synthase (PI (1-16:0, 2-18:1) ceramide-1 (C24)) (r_3432), EC 2.-.-.-
   ceramide-1 (C24) [Golgi] + 1-phosphatidyl-1D-myo-inositol (1-16:0, 2-18:1) [Golgi membrane] => inositol-P-ceramide A (C24) [Golgi] + diglyceride (1-16:0, 2-18:1) [Golgi membrane]
   Genes: KQC44633.1 and KQC42633.1
   Note: Reaction included by getModelFromHomology

829. IPC synthase (PI (1-16:0, 2-18:1) ceramide-1 (C26)) (r_3440), EC 2.-.-.-
   ceramide-1 (C26) [Golgi] + 1-phosphatidyl-1D-myo-inositol (1-16:0, 2-18:1) [Golgi membrane] => inositol-P-ceramide A (C26) [Golgi] + diglyceride (1-16:0, 2-18:1) [Golgi membrane]
   Genes: KQC44633.1 and KQC42633.1
   Note: Reaction included by getModelFromHomology

830. IPC synthase (PI (1-16:0, 2-18:1) ceramide-2 (C24)) (r_3464), EC 2.-.-.-
   ceramide-2 (C24) [Golgi] + 1-phosphatidyl-1D-myo-inositol (1-16:0, 2-18:1) [Golgi membrane] => inositol-P-ceramide B (C24) [Golgi] + diglyceride (1-16:0, 2-18:1) [Golgi membrane]
   Genes: KQC44633.1 and KQC42633.1
   Note: Reaction included by getModelFromHomology

831. IPC synthase (PI (1-16:0, 2-18:1) ceramide-2 (C26)) (r_3472), EC 2.-.-.-
   ceramide-2 (C26) [Golgi] + 1-phosphatidyl-1D-myo-inositol (1-16:0, 2-18:1) [Golgi membrane] => inositol-P-ceramide B (C26) [Golgi] + diglyceride (1-16:0, 2-18:1) [Golgi membrane]
   Genes: KQC44633.1 and KQC42633.1
   Note: Reaction included by getModelFromHomology

832. IPC synthase (PI (1-16:0, 2-18:1) ceramide-4 (C24)) (r_3496), EC 2.-.-.-
   ceramide-4 (C24) [Golgi] + 1-phosphatidyl-1D-myo-inositol (1-16:0, 2-18:1) [Golgi membrane] => inositol-P-ceramide D (C24) [Golgi] + diglyceride (1-16:0, 2-18:1) [Golgi membrane]
   Genes: KQC44633.1 and KQC42633.1
   Note: Reaction included by getModelFromHomology

833. IPC synthase (PI (1-16:0, 2-18:1) ceramide-4 (C26)) (r_3504), EC 2.-.-.-
   ceramide-4 (C26) [Golgi] + 1-phosphatidyl-1D-myo-inositol (1-16:0, 2-18:1) [Golgi membrane] => inositol-P-ceramide D (C26) [Golgi] + diglyceride (1-16:0, 2-18:1) [Golgi membrane]
   Genes: KQC44633.1 and KQC42633.1
   Note: Reaction included by getModelFromHomology

834. 1-phosphatidyl-1D-myo-inositol (1-16:0, 2-18:1) transport, ER membrane-vacuolar membrane (r_3841)
   1-phosphatidyl-1D-myo-inositol (1-16:0, 2-18:1) [endoplasmic reticulum membrane] <=> 1-phosphatidyl-1D-myo-inositol (1-16:0, 2-18:1) [vacuolar membrane]
   Note: Modeling reaction required for growth, gene unknown

835. 1-phosphatidyl-1D-myo-inositol (1-16:0, 2-18:1) transport, ER membrane-cell envelope (r_3873)
   1-phosphatidyl-1D-myo-inositol (1-16:0, 2-18:1) [endoplasmic reticulum membrane] <=> 1-phosphatidyl-1D-myo-inositol (1-16:0, 2-18:1) [cell envelope]
   Note: Modeling reaction required for growth, gene unknown

836. 1-phosphatidyl-1D-myo-inositol (1-16:0, 2-18:1) transport, ER membrane-nucleus (r_3933)
   1-phosphatidyl-1D-myo-inositol (1-16:0, 2-18:1) [endoplasmic reticulum membrane] <=> 1-phosphatidyl-1D-myo-inositol (1-16:0, 2-18:1) [nucleus]
   Note: Modeling reaction required for growth, gene unknown

837. 1-phosphatidyl-1D-myo-inositol (1-16:1, 2-18:1) transport, cytoplasm-ER membrane (r_3567)
   1-phosphatidyl-1D-myo-inositol (1-16:1, 2-18:1) [cytoplasm] <=> 1-phosphatidyl-1D-myo-inositol (1-16:1, 2-18:1) [endoplasmic reticulum membrane]
   Note: Modeling reaction required for growth, gene unknown

838. 1-phosphatidyl-1D-myo-inositol (1-16:1, 2-18:1) transport, ER membrane-Golgi membrane (r_3810)
   1-phosphatidyl-1D-myo-inositol (1-16:1, 2-18:1) [endoplasmic reticulum membrane] <=> 1-phosphatidyl-1D-myo-inositol (1-16:1, 2-18:1) [Golgi membrane]
   Note: Modeling reaction required for growth, gene unknown

839. IPC synthase (PI (1-16:1, 2-18:1) ceramide-1 (C24)) (r_3433), EC 2.-.-.-
   ceramide-1 (C24) [Golgi] + 1-phosphatidyl-1D-myo-inositol (1-16:1, 2-18:1) [Golgi membrane] => inositol-P-ceramide A (C24) [Golgi] + diglyceride (1-16:1, 2-18:1) [Golgi membrane]
   Genes: KQC44633.1 and KQC42633.1
   Note: Reaction included by getModelFromHomology

840. IPC synthase (PI (1-16:1, 2-18:1) ceramide-1 (C26)) (r_3441), EC 2.-.-.-
   ceramide-1 (C26) [Golgi] + 1-phosphatidyl-1D-myo-inositol (1-16:1, 2-18:1) [Golgi membrane] => inositol-P-ceramide A (C26) [Golgi] + diglyceride (1-16:1, 2-18:1) [Golgi membrane]
   Genes: KQC44633.1 and KQC42633.1
   Note: Reaction included by getModelFromHomology

841. IPC synthase (PI (1-16:1, 2-18:1) ceramide-2 (C24)) (r_3465), EC 2.-.-.-
   ceramide-2 (C24) [Golgi] + 1-phosphatidyl-1D-myo-inositol (1-16:1, 2-18:1) [Golgi membrane] => inositol-P-ceramide B (C24) [Golgi] + diglyceride (1-16:1, 2-18:1) [Golgi membrane]
   Genes: KQC44633.1 and KQC42633.1
   Note: Reaction included by getModelFromHomology

842. IPC synthase (PI (1-16:1, 2-18:1) ceramide-2 (C26)) (r_3473), EC 2.-.-.-
   ceramide-2 (C26) [Golgi] + 1-phosphatidyl-1D-myo-inositol (1-16:1, 2-18:1) [Golgi membrane] => inositol-P-ceramide B (C26) [Golgi] + diglyceride (1-16:1, 2-18:1) [Golgi membrane]
   Genes: KQC44633.1 and KQC42633.1
   Note: Reaction included by getModelFromHomology

843. IPC synthase (PI (1-16:1, 2-18:1) ceramide-4 (C24)) (r_3497), EC 2.-.-.-
   ceramide-4 (C24) [Golgi] + 1-phosphatidyl-1D-myo-inositol (1-16:1, 2-18:1) [Golgi membrane] => inositol-P-ceramide D (C24) [Golgi] + diglyceride (1-16:1, 2-18:1) [Golgi membrane]
   Genes: KQC44633.1 and KQC42633.1
   Note: Reaction included by getModelFromHomology

844. IPC synthase (PI (1-16:1, 2-18:1) ceramide-4 (C26)) (r_3505), EC 2.-.-.-
   ceramide-4 (C26) [Golgi] + 1-phosphatidyl-1D-myo-inositol (1-16:1, 2-18:1) [Golgi membrane] => inositol-P-ceramide D (C26) [Golgi] + diglyceride (1-16:1, 2-18:1) [Golgi membrane]
   Genes: KQC44633.1 and KQC42633.1
   Note: Reaction included by getModelFromHomology

845. 1-phosphatidyl-1D-myo-inositol (1-16:1, 2-18:1) transport, ER membrane-vacuolar membrane (r_3842)
   1-phosphatidyl-1D-myo-inositol (1-16:1, 2-18:1) [endoplasmic reticulum membrane] <=> 1-phosphatidyl-1D-myo-inositol (1-16:1, 2-18:1) [vacuolar membrane]
   Note: Modeling reaction required for growth, gene unknown

846. 1-phosphatidyl-1D-myo-inositol (1-16:1, 2-18:1) transport, ER membrane-cell envelope (r_3874)
   1-phosphatidyl-1D-myo-inositol (1-16:1, 2-18:1) [endoplasmic reticulum membrane] <=> 1-phosphatidyl-1D-myo-inositol (1-16:1, 2-18:1) [cell envelope]
   Note: Modeling reaction required for growth, gene unknown

847. 1-phosphatidyl-1D-myo-inositol (1-16:1, 2-18:1) transport, ER membrane-nucleus (r_3934)
   1-phosphatidyl-1D-myo-inositol (1-16:1, 2-18:1) [endoplasmic reticulum membrane] <=> 1-phosphatidyl-1D-myo-inositol (1-16:1, 2-18:1) [nucleus]
   Note: Modeling reaction required for growth, gene unknown

848. 1-phosphatidyl-1D-myo-inositol (1-18:1, 2-18:1) transport, cytoplasm-ER membrane (r_3569)
   1-phosphatidyl-1D-myo-inositol (1-18:1, 2-18:1) [cytoplasm] <=> 1-phosphatidyl-1D-myo-inositol (1-18:1, 2-18:1) [endoplasmic reticulum membrane]
   Note: Modeling reaction required for growth, gene unknown

849. 1-phosphatidyl-1D-myo-inositol (1-18:1, 2-18:1) transport, ER membrane-Golgi membrane (r_3812)
   1-phosphatidyl-1D-myo-inositol (1-18:1, 2-18:1) [endoplasmic reticulum membrane] <=> 1-phosphatidyl-1D-myo-inositol (1-18:1, 2-18:1) [Golgi membrane]
   Note: Modeling reaction required for growth, gene unknown

850. IPC synthase (PI (1-18:1, 2-18:1) ceramide-1 (C24)) (r_3435), EC 2.-.-.-
   ceramide-1 (C24) [Golgi] + 1-phosphatidyl-1D-myo-inositol (1-18:1, 2-18:1) [Golgi membrane] => inositol-P-ceramide A (C24) [Golgi] + diglyceride (1-18:1, 2-18:1) [Golgi membrane]
   Genes: KQC44633.1 and KQC42633.1
   Note: Reaction included by getModelFromHomology

851. IPC synthase (PI (1-18:1, 2-18:1) ceramide-1 (C26)) (r_3443), EC 2.-.-.-
   ceramide-1 (C26) [Golgi] + 1-phosphatidyl-1D-myo-inositol (1-18:1, 2-18:1) [Golgi membrane] => inositol-P-ceramide A (C26) [Golgi] + diglyceride (1-18:1, 2-18:1) [Golgi membrane]
   Genes: KQC44633.1 and KQC42633.1
   Note: Reaction included by getModelFromHomology

852. IPC synthase (PI (1-18:1, 2-18:1) ceramide-2 (C24)) (r_3467), EC 2.-.-.-
   ceramide-2 (C24) [Golgi] + 1-phosphatidyl-1D-myo-inositol (1-18:1, 2-18:1) [Golgi membrane] => inositol-P-ceramide B (C24) [Golgi] + diglyceride (1-18:1, 2-18:1) [Golgi membrane]
   Genes: KQC44633.1 and KQC42633.1
   Note: Reaction included by getModelFromHomology

853. IPC synthase (PI (1-18:1, 2-18:1) ceramide-2 (C26)) (r_3475), EC 2.-.-.-
   ceramide-2 (C26) [Golgi] + 1-phosphatidyl-1D-myo-inositol (1-18:1, 2-18:1) [Golgi membrane] => inositol-P-ceramide B (C26) [Golgi] + diglyceride (1-18:1, 2-18:1) [Golgi membrane]
   Genes: KQC44633.1 and KQC42633.1
   Note: Reaction included by getModelFromHomology